# Cardiolipin Biosynthesis CL(18:3(6Z,9Z,12Z)/18:3(6Z,9Z,12Z)/18:3(9Z,12Z,15Z)/20:0) (SMP0082030, PW083046)

Organism: Arabidopsis thaliana
Category: Metabolite Pathway / Metabolic

## Summary
Cardiolipin (CL) is an important component of the inner mitochondrial membrane, and it is essential for the optimal function of numerous enzymes that are involved in mitochondrial energy metabolism (Wikipedia). Cardiolipin biosynthesis occurs mainly in the mitochondria. All membrane-localized enzymes are coloured dark green in the image. First, dihydroxyacetone phosphate (or glycerone phosphate) from glycolysis is used by the chloroplastic enzyme glycerol-3-phosphate dehydrogenase [NAD(+)] to synthesize sn-glycerol 3-phosphate. Second, the mitochondrial enzyme glycerol-3-phosphate acyltransferase esterifies an acyl-group to the sn-1 position of sn-glycerol 3-phosphate to form 1-acyl-sn-glycerol 3-phosphate (lysophosphatidic acid or LPA). Third, the enzyme 1-acyl-sn-glycerol-3-phosphate acyltransferase converts LPA into phosphatidic acid (PA or 1,2-diacyl-sn-glycerol 3-phosphate) by esterifying an acyl-group to the sn-2 position of the glycerol backbone. PA is then transferred to the inner mitochondrial membrane to continue cardiolipin synthesis. Fourth, magnesium-dependent phosphatidate cytidylyltransferase catalyzes the conversion of PA into CDP-diacylglycerol. Fifth, CDP-diacylglycerol--glycerol-3-phosphate 3-phosphatidyltransferase synthesizes phosphatidylglycerophosphate (PGP). Sixth, phosphatidylglycerophosphatase and protein-tyrosine phosphatase dephosphorylates PGP to form phosphatidylglycerol (PG). Last, cardiolipin synthase catalyzes the synthesis of cardiolipin by transferring a phosphatidyl group from a second CDP-diacylglycerol to PG. It requires a divalent metal cation cofactor.

## Steps
1. NADH + Dihydroxyacetone phosphate + Hydrogen Ion => NAD + Glycerol 3-phosphate; catalyst: Glycerol-3-phosphate dehydrogenase [NAD(+)], chloroplastic (DHAPRD)
2. gamma-Linolenoyl-CoA + Glycerol 3-phosphate => Coenzyme A + LPA(18:3(6Z,9Z,12Z)/0:0); catalyst: glycerol-3-phosphate acyltransferase 1 (GPAT1)
3. LPA(18:3(6Z,9Z,12Z)/0:0) + gamma-Linolenoyl-CoA => Coenzyme A + PA(18:3(6Z,9Z,12Z)/18:3(6Z,9Z,12Z)); catalyst: 1-acyl-sn-glycerol-3-phosphate acyltransferase 3 (LPAT3)
4. Transport: PA(18:3(6Z,9Z,12Z)/18:3(6Z,9Z,12Z)) [Mitochondrial Outer Membrane] => PA(18:3(6Z,9Z,12Z)/18:3(6Z,9Z,12Z)) [Mitochondrial Inner Membrane]
5. Cytidine triphosphate + PA(18:3(6Z,9Z,12Z)/18:3(6Z,9Z,12Z)) => CDP-DG(18:3(6Z,9Z,12Z)/18:3(6Z,9Z,12Z)) + Pyrophosphate; catalyst: Phosphatidate cytidylyltransferase 1 (CDS1); EC 2.7.7.41
6. CDP-DG(18:3(6Z,9Z,12Z)/18:3(6Z,9Z,12Z)) + Glycerol 3-phosphate => Cytidine monophosphate + PGP(18:3(6Z,9Z,12Z)/18:3(6Z,9Z,12Z)); catalyst: CDP-diacylglycerol--glycerol-3-phosphate 3-phosphatidyltransferase 1, chloroplastic (PGP1); EC 2.7.8.5
7. Water + PGP(18:3(6Z,9Z,12Z)/18:3(6Z,9Z,12Z)) => PG(18:3(6Z,9Z,12Z)/18:3(6Z,9Z,12Z)) + Phosphate; catalyst: Putative dual specificity protein phosphatase DSP8 (AT2G35680)
8. PG(18:3(6Z,9Z,12Z)/18:3(6Z,9Z,12Z)) + CDP-DG(18:3(9Z,12Z,15Z)/20:0) => Cytidine monophosphate + CL(18:3(6Z,9Z,12Z)/18:3(6Z,9Z,12Z)/18:3(9Z,12Z,15Z)/20:0); catalyst: Cardiolipin synthase (CMP-forming), mitochondrial (CLS)

## Linked pathways
Glycolysis via Dihydroxyacetone phosphate

## Proteins
Cardiolipin synthase (CMP-forming), mitochondrial (CLS, Q93YW7); Phosphatidate cytidylyltransferase 1 (CDS1, O04928); 1-acyl-sn-glycerol-3-phosphate acyltransferase 3 (LPAT3, Q9SYC8); Putative dual specificity protein phosphatase DSP8 (AT2G35680, Q9ZQP1); glycerol-3-phosphate acyltransferase 1 (GPAT1, Q9SHJ5); CDP-diacylglycerol--glycerol-3-phosphate 3-phosphatidyltransferase 1, chloroplastic (PGP1, O80952); Glycerol-3-phosphate dehydrogenase [NAD(+)] 1, chloroplastic (DHAPRD, Q9SCX9)

## Metabolites
CDP-DG(18:3(6Z,9Z,12Z)/18:3(6Z,9Z,12Z)); CDP-DG(18:3(9Z,12Z,15Z)/20:0); CL(18:3(6Z,9Z,12Z)/18:3(6Z,9Z,12Z)/18:3(9Z,12Z,15Z)/20:0); Coenzyme A; Cytidine monophosphate; Cytidine triphosphate; Dihydroxyacetone phosphate; Glycerol 3-phosphate; Hydrogen Ion; LPA(18:3(6Z,9Z,12Z)/0:0); NAD; NADH; PA(18:3(6Z,9Z,12Z)/18:3(6Z,9Z,12Z)); PG(18:3(6Z,9Z,12Z)/18:3(6Z,9Z,12Z)); PGP(18:3(6Z,9Z,12Z)/18:3(6Z,9Z,12Z)); Phosphate; Pyrophosphate; Water; gamma-Linolenoyl-CoA

## References
PMID 22409430, PMID 22303259, PMID 9628582, PMID 27862469, PMID 14593172, PMID 12897259, PMID 11130712, PMID 14993207, PMID 9085581, PMID 12068104, PMID 10617197